Model Exported from COBRA Toolbox (emilpaulitz/PCM): MetaCyc:L-lysine biosynthesis VI
Organism: an organism or community that the file does not name
14 reactions and 9 genes.

1. ATP:L-aspartate 4-phosphotransferase (R00480_EXP_1), EC 2.7.2.4
   Adenosine 5-triphosphate + Aspartate + 69.1767 prot_G00388 → Adenosine 5-diphosphate + Aspartyl-4-phosphate  (chloroplast)
   Genes: ATSah_0_1G37900
   Rhea 23776, 23777; KEGG R00480; MetaNetX MNXR96085

2. L-Aspartate-4-semialdehyde:NADP+ oxidoreductase (phosphorylating) (reversible) (R02291_REV), EC 1.2.1.11
   NADPH + H+, proton + Aspartyl-4-phosphate + 0.447002 prot_standard → NADP+ + Orthophosphate + Aspartate 4-semialdehyde  (chloroplast)
   Rhea 24284, 24285; KEGG R02291; MetaNetX MNXR96039

3. Tetrahydrodipicolinate synthase (DHDPS_h), EC 4.3.3.7
   Pyruvate + Aspartate 4-semialdehyde + 0.0201177 prot_G00421 → H2O, water + H+, proton + (2S,4S)-4-Hydroxy-2,3,4,5-tetrahydrodipicolinate  (chloroplast)
   Genes: ATSah_0_2G45580
   Rhea 34171, 34172; KEGG R10147; MetaNetX MNXR113514

4. DAP aminotransferase (DAPAT_h), EC 2.6.1.83
   H2O, water + Glutamate + H+, proton + 2,3,4,5-Tetrahydrodipicolinate + 0.614693 prot_G01147 → alpha-Ketoglutarate, 2-Oxoglutarate + Diaminopimelate  (chloroplast)
   Genes: ATSah_0_4G41980
   Rhea 23988, 23989; KEGG R07613; MetaNetX MNXR97144

5. LL-2,6-diaminoheptanedioate:2-oxoglutarate aminotransferase (R07613), EC 2.6.1.83
   alpha-Ketoglutarate, 2-Oxoglutarate + Diaminopimelate + 0.614693 prot_G01147 → H2O, water + Glutamate + H+, proton + 2,3,4,5-Tetrahydrodipicolinate  (chloroplast)
   Genes: ATSah_0_4G41980
   Rhea 23988, 23989; KEGG R07613; MetaNetX MNXR97144

6. LL-2,6-diaminoheptanedioate:2-oxoglutarate aminotransferase (reversible) (R07613_REV), EC 2.6.1.83
   H2O, water + Glutamate + H+, proton + 2,3,4,5-Tetrahydrodipicolinate + 0.614693 prot_G01147 → alpha-Ketoglutarate, 2-Oxoglutarate + Diaminopimelate  (chloroplast)
   Genes: ATSah_0_4G41980
   Rhea 23988, 23989; KEGG R07613; MetaNetX MNXR97144

7. LL-2,6-Diaminoheptanedioate 2-epimerase (R02735), EC 5.1.1.7
   Diaminopimelate + 0.0703646 prot_G00740 → meso-Diaminopimelate  (chloroplast)
   Genes: ATSah_0_3G48870
   Rhea 15393, 15394; KEGG R02735; MetaNetX MNXR97143

8. DAP decarboxylase (DAPDC_h_EXP_1), EC 4.1.1.20
   H+, proton + meso-Diaminopimelate + 0.794977 prot_G00776 → CO2, carbon dioxide + Lysine  (chloroplast)
   Genes: ATSah_0_3G23460
   Rhea 15101, 15102; KEGG R00451; MetaNetX MNXR190874

9. DAP decarboxylase (DAPDC_h_EXP_2), EC 4.1.1.20
   H+, proton + meso-Diaminopimelate + 0.804402 prot_G01260 → CO2, carbon dioxide + Lysine  (chloroplast)
   Genes: ATSah_0_5G20060
   Rhea 15101, 15102; KEGG R00451; MetaNetX MNXR190874

10. LL-2,6-Diaminoheptanedioate 2-epimerase (reversible) (R02735_REV), EC 5.1.1.7
   meso-Diaminopimelate + 0.0703646 prot_G00740 → Diaminopimelate  (chloroplast)
   Genes: ATSah_0_3G48870
   Rhea 15393, 15394; KEGG R02735; MetaNetX MNXR97143

11. L-Aspartate-4-semialdehyde:NADP+ oxidoreductase (phosphorylating) (R02291), EC 1.2.1.11
   NADP+ + Orthophosphate + Aspartate 4-semialdehyde + 0.447002 prot_standard → NADPH + H+, proton + Aspartyl-4-phosphate  (chloroplast)
   Rhea 24284, 24285; KEGG R02291; MetaNetX MNXR96039

12. ATP:L-aspartate 4-phosphotransferase (R00480_EXP_2), EC 2.7.2.4
   Adenosine 5-triphosphate + Aspartate + 42.631 prot_G00716 → Adenosine 5-diphosphate + Aspartyl-4-phosphate  (chloroplast)
   Genes: ATSah_0_3G11090
   Rhea 23776, 23777; KEGG R00480; MetaNetX MNXR96085

13. ATP:L-aspartate 4-phosphotransferase (R00480_EXP_3), EC 2.7.2.4
   Adenosine 5-triphosphate + Aspartate + 69.8682 prot_G01160 → Adenosine 5-diphosphate + Aspartyl-4-phosphate  (chloroplast)
   Genes: ATSah_0_4G27750
   Rhea 23776, 23777; KEGG R00480; MetaNetX MNXR96085

14. ATP:L-aspartate 4-phosphotransferase (R00480_EXP_4), EC 2.7.2.4
   Adenosine 5-triphosphate + Aspartate + 43.3834 prot_G01465 → Adenosine 5-diphosphate + Aspartyl-4-phosphate  (chloroplast)
   Genes: ATSah_0_5G21110
   Rhea 23776, 23777; KEGG R00480; MetaNetX MNXR96085

Genes: ATSah_0_4G41980, ATSah_0_3G23460, ATSah_0_5G20060, ATSah_0_2G45580, ATSah_0_1G37900, ATSah_0_3G11090, ATSah_0_4G27750, ATSah_0_5G21110, ATSah_0_3G48870